Organism: Mus musculus
Category: Metabolic
Propagated by homology from PW034458

Description:
A triglyceride (TG, triacylglycerol, TAG, or triacylglyceride) is an ester derived from glycerol and three fatty acids. Triglycerides are the main constituents of body fat in humans and other animals, as well as vegetable fat. They are also present in the blood to enable the bidirectional transference of adipose fat and blood glucose from the liver, and are a major component of human skin oils (Wikipedia). De novo biosynthesis of triglycerides is also known as the phosphatidic acid pathway, and it is mainly associated with the liver and adipose tissue. All membrane-localized enzymes are coloured dark green in the image. First, dihydroxyacetone phosphate (or glycerone phosphate) from glycolysis is used by the cytosolic enzyme glycerol-3-phosphate dehydrogenase [NAD(+)] to synthesize sn-glycerol 3-phosphate. Second, the mitochondrial outer membrane enzyme glycerol-3-phosphate acyltransferase esterifies an acyl-group to the sn-1 position of sn-glycerol 3-phosphate to form 1-acyl-sn-glycerol 3-phosphate (lysophosphatidic acid or LPA). The next three steps are localized to the endoplasmic reticulum membrane. The enzyme 1-acyl-sn-glycerol-3-phosphate acyltransferase converts LPA into phosphatidic acid (1,2-diacyl-sn-glycerol 3-phosphate) by esterifying an acyl-group to the sn-2 position of the glycerol backbone. Next, magnesium-dependent phosphatidate phosphatase catalyzes the conversion of phosphatidic acid into diacylglycerol. Last, the enzyme diacylglycerol O-acyltransferase synthesizes triacylglycerol from diacylglycerol and a fatty acyl-CoA.

Proteins:
Diacylglycerol O-acyltransferase 1 (Dgat1, Q9Z2A7); Glycerol-3-phosphate acyltransferase 1, mitochondrial (Gpam, Q61586); Phosphatidate phosphatase LPIN1 (Lpin1, Q91ZP3); 1-acyl-sn-glycerol-3-phosphate acyltransferase beta (Agpat2, Q8K3K7); Glycerol-3-phosphate dehydrogenase [NAD(+)], cytoplasmic (Gpd1, P13707)

Metabolites:
Anteisopentadecanoyl-CoA; Coenzyme A; DG(19:0/i-22:0/0:0); Dihydroxyacetone phosphate; Glycerol 3-phosphate; Hydrogen Ion; Isodocosanoyl-CoA; LPA(19:0/0:0); NAD; NADH; Nonadecanoyl-CoA; PA(19:0/i-22:0); Phosphate; TG(19:0/i-22:0/a-15:0); Water

Reactions:
1. NADH + Dihydroxyacetone phosphate + Hydrogen Ion => NAD + Glycerol 3-phosphate; catalyst: Glycerol-3-phosphate dehydrogenase [NAD(+)], cytoplasmic (Gpd1)
2. Nonadecanoyl-CoA + Glycerol 3-phosphate => Coenzyme A + LPA(19:0/0:0); catalyst: Glycerol-3-phosphate acyltransferase 1, mitochondrial (Gpam)
3. Transport: LPA(19:0/0:0) [Mitochondrial Outer Membrane] => LPA(19:0/0:0) [Endoplasmic Reticulum Membrane]
4. Isodocosanoyl-CoA + LPA(19:0/0:0) => Coenzyme A + PA(19:0/i-22:0); catalyst: 1-acyl-sn-glycerol-3-phosphate acyltransferase beta (Agpat2)
5. PA(19:0/i-22:0) + Water => DG(19:0/i-22:0/0:0) + Phosphate; catalyst: Phosphatidate phosphatase LPIN1 (Lpin1)
6. Anteisopentadecanoyl-CoA + DG(19:0/i-22:0/0:0) => Coenzyme A + TG(19:0/i-22:0/a-15:0); catalyst: Diacylglycerol O-acyltransferase 1 (Dgat1)

Linked pathways:
Glycolysis via Dihydroxyacetone phosphate

References:
PMID 8944226

Pathway: De Novo Triacylglycerol Biosynthesis TG(19:0/i-22:0/a-15:0) (SMP0101743, PW102783)